Murein Biosynthesis in an organism or community that the file does not name
Subsystem of NT5042 (franciscozorrilla/melanie_screen_GEMs), a genome-scale metabolic model of an organism or community that the file does not name. It holds 8 reactions and 4 genes.
The model file names no subsystems; reactions are grouped by the subsystem or pathway that their identifiers have in BiGG, VMH, KEGG or MetaCyc, so a group may be only a fragment of its pathway.

1. Murein D,D-carboxypeptidase (murein5p3p) (periplasm) (MDDCP5pp), EC 3.4.16.4
   H2O + Two linked disacharide pentapeptide and tripeptide murein units (uncrosslinked, middle of chain) → D-Alanine + Two linked disacharide tetrapeptide and tripeptide murein units (uncrosslinked, middle of chain)  (periplasm)
   Genes: NC_014334_2_234

2. Murein polymerizing transglycosylase (MPTG)
   2 Undecaprenyl-diphospho-N-acetylmuramoyl-(N-acetylglucosamine)-L-ala-D-glu-meso-2,6-diaminopimeloyl-D-ala-D-ala [cytosol] → 2 H+ [cytosol] + 2 Undecaprenyl diphosphate [cytosol] + Two linked disacharide pentapeptide murein units (uncrosslinked, middle of chain) [periplasm]
   Genes: NC_014334_2_1137 or NC_014334_2_1569

3. Murein crosslinking transpeptidase 1A:(A2pm->D-ala) (periplasm) (MCTP1App)
   Two linked disacharide pentapeptide murein units (uncrosslinked, middle of chain) → D-Alanine + Two disacharide linked murein units, pentapeptide crosslinked tetrapeptide (A2pm->D-ala) (middle of chain)  (periplasm)
   Genes: NC_014334_2_343

4. Murein D,D-carboxypeptidase (murein5px4p) (periplasm) (MDDCP1pp), EC 3.4.16.4
   H2O + Two disacharide linked murein units, pentapeptide crosslinked tetrapeptide (A2pm->D-ala) (middle of chain) → D-Alanine + Two disacharide linked murein units, tetrapeptide corsslinked tetrapeptide (A2pm->D-ala) (middle of chain)  (periplasm)
   Genes: NC_014334_2_234

5. Murein crosslinking transpeptidase 1B:(A2pm->A2pm) (periplasm) (MCTP1Bpp)
   Two linked disacharide pentapeptide murein units (uncrosslinked, middle of chain) → D-Alanyl-D-alanine + Two disacharide linked murein units, pentapeptide corsslinked tripeptide (A2pm->A2pm) (middle of chain)  (periplasm)
   Genes: NC_014334_2_343

6. Murein D,D-carboxypeptidase (murein5p5p) (periplasm) (MDDCP3pp), EC 3.4.16.4
   H2O + Two linked disacharide pentapeptide murein units (uncrosslinked, middle of chain) → D-Alanine + Two linked disacharide pentapeptide and tetrapeptide murein units (uncrosslinked, middle of chain)  (periplasm)
   Genes: NC_014334_2_234

7. Murein D,D-carboxypeptidase (murein5p4p) (periplasm) (MDDCP4pp), EC 3.4.16.4
   H2O + Two linked disacharide pentapeptide and tetrapeptide murein units (uncrosslinked, middle of chain) → D-Alanine + Two linked disacharide tetrapeptide murein units (uncrosslinked, middle of chain)  (periplasm)
   Genes: NC_014334_2_234

8. Murein L,D-carboxypeptidase (murein4p4p) (periplasm) (MLDCP1Bpp), EC 3.4.17.13
   H2O + Two linked disacharide tetrapeptide murein units (uncrosslinked, middle of chain) → D-Alanine + Two linked disacharide tetrapeptide and tripeptide murein units (uncrosslinked, middle of chain)  (periplasm)